Glycosphingolipid biosynthesis-ganglio series in an organism or community that the file does not name
Subsystem of Genome-scale metabolic model for hepatocytes, iHepatocytes2322 (RyanYip-Kat/scCompass), a genome-scale metabolic model of an organism or community that the file does not name. It holds 37 reactions.

1. (N-Acetylneuraminyl)-Galactosylglucosylceramide N-Acetylgalactosaminyltransferase, EC 2.4.1.92
   LacCer pool + UDP-N-acetyl-D-galactosamine => GA2 + UDP  (cytosol)

2. Ganglioside Galactosyltransferase, EC 2.4.1.62
   GA2 + UDP-galactose => GA1 + UDP  (cytosol)

3. Beta-Galactoside Alpha-2, 3-Sialyltransferase, EC 2.4.99.4
   CMP-N-acetylneuraminate + GA1 => CMP + GM1b  (cytosol)

4. HMR 0822, EC 2.4.99.-
   CMP-N-acetylneuraminate + GM1b => CMP + GD1c  (cytosol)

5. HMR 0823, EC 2.4.99.-, 2.4.99.7
   CMP-N-acetylneuraminate + GM1b => CMP + GD1a  (cytosol)

6. HMR_0838, EC 3.2.1.18
   GD1a + H2O => GM1 + N-acetylneuraminate  (cytosol)

7. Beta-Galactosidase, EC 3.2.1.23
   GM1 + H2O => galactose + GM2  (cytosol)

8. Beta-N-Acetylhexosaminidase, EC 3.2.1.52
   GM2 + H2O => GM3 + N-acetylgalactosamine  (cytosol)

9. Exo-Alpha-Sialidase, EC 3.2.1.18
   GM3 + H2O => LacCer pool + N-acetylneuraminate  (cytosol)

10. Lactosylceramide Alpha-2, 3-Sialyltransferase, EC 2.4.99.9
   CMP-N-acetylneuraminate + LacCer pool => CMP + GM3  (cytosol)

11. (N-Acetylneuraminyl)-Galactosylglucosylceramide N-Acetylgalactosaminyltransferase, EC 2.4.1.92
   GM3 + UDP-N-acetyl-D-galactosamine => GM2 + UDP  (cytosol)

12. Ganglioside Galactosyltransferase, EC 2.4.1.62
   GM2 + UDP-galactose => GM1 + UDP  (cytosol)

13. Beta-Galactoside Alpha-2, 3-Sialyltransferase, EC 2.4.99.4
   CMP-N-acetylneuraminate + GM1 => CMP + GD1a  (cytosol)

14. HMR 0839, EC 2.4.99.-
   CMP-N-acetylneuraminate + GD1a => CMP + GT1a  (cytosol)

15. Alpha-N-Acetylneuraminate Alpha-2, 8-Sialyltransferase, EC 2.4.99.8
   CMP-N-acetylneuraminate + GT1a => CMP + GQ1b  (cytosol)

16. Exo-Alpha-Sialidase, EC 3.2.1.18
   GQ1b + H2O => GT1b + N-acetylneuraminate  (cytosol)

17. HMR_0845, EC 3.2.1.18
   GT1b + H2O => GD1b + N-acetylneuraminate  (cytosol)

18. Beta-Galactoside Alpha-2, 3-Sialyltransferase, EC 2.4.99.4
   CMP-N-acetylneuraminate + GD1b => CMP + GT1b  (cytosol)

19. HMR 0846, EC 2.4.99.-
   CMP-N-acetylneuraminate + GT1b => CMP + GQ1b  (cytosol)

20. HMR 0848, EC 2.4.99.-
   CMP-N-acetylneuraminate + GT1b => CMP + GQ1balpha  (cytosol)

21. HMR_0840, EC 2.4.99.-
   CMP-N-acetylneuraminate + GD1a => CMP + GT1aalpha  (cytosol)

22. Alpha-N-Acetylneuraminate Alpha-2, 8-Sialyltransferase, EC 2.4.99.8
   CMP-N-acetylneuraminate + GD1a => CMP + GT1b  (cytosol)

23. Alpha-N-Acetylneuraminate Alpha-2, 8-Sialyltransferase, EC 2.4.99.8
   CMP-N-acetylneuraminate + GM1 => CMP + GD1b  (cytosol)

24. HMR_0850, EC 3.2.1.18
   GM2 + H2O => GA2 + N-acetylneuraminate  (cytosol)

25. Beta-N-Acetylhexosaminidase, EC 3.2.1.52
   GA2 + H2O => LacCer pool + N-acetylgalactosamine  (cytosol)

26. HMR_0928, EC 2.8.2.11
   LacCer pool + PAPS <=> lactosylceramide sulfate + PAP  (cytosol)

27. Lactosylceramide Alpha-2, 3-Sialyltransferase, EC 2.4.99.9
   CMP-N-acetylneuraminate + GA2 => CMP + GM2  (cytosol)

28. Alpha-N-Acetylneuraminate Alpha-2, 8-Sialyltransferase, EC 2.4.99.8
   CMP-N-acetylneuraminate + GM2 => CMP + GD2  (cytosol)

29. Ganglioside Galactosyltransferase, EC 2.4.1.62
   GD2 + UDP-galactose => GD1b + UDP  (cytosol)

30. Alpha-N-Acetylneuraminate Alpha-2, 8-Sialyltransferase, EC 2.4.99.8
   CMP-N-acetylneuraminate + GM3 => CMP + GD3  (cytosol)

31. (N-Acetylneuraminyl)-Galactosylglucosylceramide N-Acetylgalactosaminyltransferase, EC 2.4.1.92
   GD3 + UDP-N-acetyl-D-galactosamine => GD2 + UDP  (cytosol)

32. Alpha-N-Acetylneuraminate Alpha-2, 8-Sialyltransferase, EC 2.4.99.8, 2.4.99.-
   CMP-N-acetylneuraminate + GD3 => CMP + GT3  (cytosol)

33. HMR_0856, EC 2.4.1.92
   GT3 + UDP-N-acetyl-D-galactosamine => GT2 + UDP  (cytosol)

34. HMR_0857, EC 2.4.1.62
   GT2 + UDP-galactose => GT1c + UDP  (cytosol)

35. HMR_0858
   CMP-N-acetylneuraminate + GT1c => CMP + GQ1c  (cytosol)

36. Beta-Galactosidase, EC 3.2.1.23
   GA1 + H2O => GA2 + galactose  (cytosol)

37. Lactosylceramide Alpha-2, 3-Sialyltransferase, EC 2.4.99.9
   CMP-N-acetylneuraminate + GA1 => CMP + GM1  (cytosol)